Exopolysaccharide biosynthesis - Brevundimonas sp. NIBR11
KEGG pathway bren00543
Organism: Brevundimonas sp. NIBR11 (Prokaryotes > Bacteria > Alphaproteobacteria > Brevundimonas)
Projected from a reference pathway through KEGG orthologs, so not all of it need apply to this organism.
Only part of this genome's gene assignments is listed here.
Class: Metabolism > Glycan biosynthesis and metabolism

Extracellular polysaccharides or exopolysaccharides (EPS) are diverse macromolecules synthesized by microorganisms and secreted into the surrounding environment. Major parts of biofilms for bacterial communities are formed by exopolysaccharides, such as colonic acid, alginate, Psl polysaccharide, poly-N-acetyl-glucosamine and vibrio polysaccharide. Other examples of EPSs include amylovoran and stewartan in plant-pathogenic bacteria, as well as industrially used xanthan.

## Genes
  cysE (KKHFBJBL_00909): serine O-acetyltransferase [K00640; EC 2.3.1.30]
  pssY (KKHFBJBL_02065): undecaprenyl-phosphate glucose phosphotransferase [K03606; EC 2.7.8.31]
  KKHFBJBL_00703: hypothetical protein [K19294]
